Amino sugar and nucleotide sugar metabolism - Serratia sp. SCBI
KEGG pathway sers00520
Organism: Serratia sp. SCBI (Prokaryotes > Bacteria > Enterobacteria > Serratia)
Genes are placed on KEGG's reference pathway by orthology. The organism may not use every step.
Only part of this genome's gene assignments is listed here.
Class: Metabolism > Glycan biosynthesis and metabolism

## UDP-MurNAc biosynthesis, Fru-6P => UDP-MurNAc (module M00995, complete in this genome)
1) D-Fructose 6-phosphate => D-Glucosamine 6-phosphate. L-Glutamine + D-Fructose 6-phosphate <=> L-Glutamate + D-Glucosamine 6-phosphate (R00768, EC 2.6.1.16). Catalysed by glutamine---fructose-6-phosphate transaminase (isomerizing): SERRSCBI_00055.
2) D-Glucosamine 6-phosphate <=> alpha-D-Glucosamine 1-phosphate. alpha-D-Glucosamine 1-phosphate <=> D-Glucosamine 6-phosphate (R02060, EC 5.4.2.10). Catalysed by phosphoglucosamine mutase: glmM (SERRSCBI_01970).
3) alpha-D-Glucosamine 1-phosphate => N-Acetyl-alpha-D-glucosamine 1-phosphate. Acetyl-CoA + alpha-D-Glucosamine 1-phosphate <=> CoA + N-Acetyl-alpha-D-glucosamine 1-phosphate (R05332, EC 2.3.1.157). Catalysed by bifunctional UDP-N-acetylglucosamine pyrophosphorylase / glucosamine-1-phosphate N-acetyltransferase: glmU (SERRSCBI_00050).
4) N-Acetyl-alpha-D-glucosamine 1-phosphate => UDP-N-acetyl-alpha-D-glucosamine. UTP + N-Acetyl-alpha-D-glucosamine 1-phosphate <=> Diphosphate + UDP-N-acetyl-alpha-D-glucosamine (R00416, EC 2.7.7.23). Catalysed by bifunctional UDP-N-acetylglucosamine pyrophosphorylase / glucosamine-1-phosphate N-acetyltransferase: glmU.
5) UDP-N-acetyl-alpha-D-glucosamine => UDP-N-acetyl-3-(1-carboxyvinyl)-D-glucosamine. Phosphoenolpyruvate + UDP-N-acetyl-alpha-D-glucosamine <=> UDP-N-acetyl-3-(1-carboxyvinyl)-D-glucosamine + Orthophosphate (R00660, EC 2.5.1.7). Catalysed by UDP-N-acetylglucosamine 1-carboxyvinyltransferase: SERRSCBI_20815.
6) UDP-N-acetyl-3-(1-carboxyvinyl)-D-glucosamine => UDP-N-acetylmuramate. UDP-N-acetylmuramate + NAD+ <=> UDP-N-acetyl-3-(1-carboxyvinyl)-D-glucosamine + NADH + H+ (R03191, EC 1.3.1.98). Catalysed by UDP-N-acetylmuramate dehydrogenase: SERRSCBI_01200. Alternatively: UDP-N-acetylmuramate + NADP+ <=> UDP-N-acetyl-3-(1-carboxyvinyl)-D-glucosamine + NADPH + H+ (R03192, EC 1.3.1.98). Catalysed by UDP-N-acetylmuramate dehydrogenase: SERRSCBI_01200.

## UDP-Glc biosynthesis, Glc => UDP-Glc (module M00549, complete in this genome)
1) alpha-D-Glucose => alpha-D-Glucose 6-phosphate. ATP + alpha-D-Glucose <=> ADP + alpha-D-Glucose 6-phosphate (R01786, EC 2.7.1.2). Catalysed by glucokinase: glk (SERRSCBI_17110).
2) alpha-D-Glucose 6-phosphate <=> D-Glucose 1-phosphate. D-Glucose 1-phosphate <=> alpha-D-Glucose 6-phosphate (R00959, EC 5.4.2.2). Catalysed by phosphoglucomutase: SERRSCBI_05695.
3) D-Glucose 1-phosphate <=> UDP-glucose. UTP + D-Glucose 1-phosphate <=> Diphosphate + UDP-glucose (R00289, EC 2.7.7.9). Catalysed by UTP--glucose-1-phosphate uridylyltransferase: SERRSCBI_07405, SERRSCBI_07410, SERRSCBI_07500, SERRSCBI_12780.

## GDP-Man biosynthesis, Fru-6P => GDP-Man (module M01000, complete in this genome)
1) D-Fructose 6-phosphate <=> D-Mannose 6-phosphate. D-Mannose 6-phosphate <=> D-Fructose 6-phosphate (R00772, EC 5.3.1.8). Catalysed by mannose-6-phosphate isomerase: SERRSCBI_10770.
2) D-Mannose 6-phosphate <=> D-Mannose 1-phosphate (R01818, EC 5.4.2.8). Catalysed by phosphomannomutase: SERRSCBI_07455.
3) D-Mannose 1-phosphate <=> GDP-mannose. GTP + D-Mannose 1-phosphate <=> Diphosphate + GDP-mannose (R00885, EC 2.7.7.13). Catalysed by mannose-1-phosphate guanylyltransferase: SERRSCBI_07450.

## UDP-Gal biosynthesis, Gal => UDP-Gal (module M00554, complete in this genome)
1) alpha-D-Galactose => alpha-D-Galactose 1-phosphate. ATP + alpha-D-Galactose <=> ADP + alpha-D-Galactose 1-phosphate (R01092, EC 2.7.1.6). Catalysed by galactokinase: SERRSCBI_05955.
2) alpha-D-Galactose 1-phosphate <=> UDP-alpha-D-galactose. UDP-glucose + alpha-D-Galactose 1-phosphate <=> D-Glucose 1-phosphate + UDP-alpha-D-galactose (R00955, EC 2.7.7.12). Catalysed by UDPglucose--hexose-1-phosphate uridylyltransferase: SERRSCBI_05960.

## UDP-GlcA/GalA biosynthesis, UDP-Glc => UDP-GlcA => UDP-GalA (module M00999, complete in this genome)
1) UDP-glucose => UDP-glucuronate. UDP-glucose + H2O + 2 NAD+ <=> UDP-glucuronate + 2 NADH + 2 H+ (R00286, EC 1.1.1.22). Catalysed by UDPglucose 6-dehydrogenase: SERRSCBI_12775.
2) UDP-glucuronate <=> UDP-D-galacturonate (R01385, EC 5.1.3.6). Catalysed by UDP-glucuronate 4-epimerase: SERRSCBI_12770.

## UDP-Galf biosynthesis, UDP-Glc => UDP-Galf (module M01004, complete in this genome)
1) UDP-glucose <=> UDP-alpha-D-galactose (R00291, EC 5.1.3.2). Catalysed by UDP-glucose 4-epimerase: SERRSCBI_07495.
2) UDP-alpha-D-galactose <=> UDP-alpha-D-galactofuranose (R00505, EC 5.4.99.9). Catalysed by UDP-galactopyranose mutase: SERRSCBI_07520.

## Further reactions
  1,6-Anhydro-N-acetyl-beta-muramate => N-Acetylmuramic acid 6-phosphate. ATP + 1,6-Anhydro-N-acetyl-beta-muramate + H2O <=> ADP + N-Acetylmuramic acid 6-phosphate (R12755, EC 2.7.1.170). Catalysed by anhydro-N-acetylmuramic acid kinase: anmK (SERRSCBI_10540).
  N-Acetyl-D-glucosamine => N-Acetyl-D-glucosamine 6-phosphate. ATP + N-Acetyl-D-glucosamine <=> ADP + N-Acetyl-D-glucosamine 6-phosphate (R01201, EC 2.7.1.59). Catalysed by N-acetylglucosamine kinase: SERRSCBI_09495.
  D-Glucosamine 6-phosphate => D-Fructose 6-phosphate. D-Glucosamine 6-phosphate + H2O <=> D-Fructose 6-phosphate + Ammonia (R00765, EC 3.5.99.6). Catalysed by glucosamine-6-phosphate deaminase: nagB (SERRSCBI_05640).
  UDP-N-acetyl-alpha-D-glucosamine <=> UDP-N-acetyl-D-mannosamine (R00420, EC 5.1.3.14). Catalysed by UDP-N-acetylglucosamine 2-epimerase (non-hydrolysing): SERRSCBI_00715.
  Chitin => N-Acetyl-D-glucosamine. Chitin + H2O <=> N-Acetyl-D-glucosamine + Chitin (R01206, EC 3.2.1.14). Catalysed by chitinase: SERRSCBI_00585, SERRSCBI_05620, SERRSCBI_12860, SERRSCBI_17435.
  N-Acetyl-D-glucosamine 6-phosphate => D-Glucosamine 6-phosphate. N-Acetyl-D-glucosamine 6-phosphate + H2O <=> D-Glucosamine 6-phosphate + Acetate (R02059, EC 3.5.1.25). Catalysed by N-acetylglucosamine-6-phosphate deacetylase: nagA (SERRSCBI_05635).
  N-Acetyl-D-glucosamine => N-Acetyl-D-glucosamine 6-phosphate. Protein N(pi)-phospho-L-histidine + N-Acetyl-D-glucosamine <=> Protein histidine + N-Acetyl-D-glucosamine 6-phosphate (R05199, EC 2.7.1.193). Catalysed by sugar PTS system EIIA component: SERRSCBI_17305; N-acetylglucosamine PTS system EIICBA or EIICB component: SERRSCBI_05645.
  Chitin => Chitobiose. Chitin + H2O <=> Chitobiose + Chitin (R02334, EC 3.2.1.14). Catalysed by chitinase: SERRSCBI_00585, SERRSCBI_05620, SERRSCBI_12860, SERRSCBI_17435.
  Chitobiose => N-Acetyl-D-glucosamine. Chitobiose + H2O <=> 2 N-Acetyl-D-glucosamine (R00022, EC 3.2.1.52). Catalysed by beta-N-acetylhexosaminidase: SERRSCBI_09070, SERRSCBI_10800; hexosaminidase: SERRSCBI_02225, SERRSCBI_05665.
  N-Acetylmuramic acid 6-phosphate <=> N-Acetyl-D-glucosamine 6-phosphate. (R)-Lactate + N-Acetyl-D-glucosamine 6-phosphate <=> N-Acetylmuramic acid 6-phosphate + H2O (R08555, EC 4.2.1.126). Catalysed by N-acetylmuramic acid 6-phosphate etherase: murQ (SERRSCBI_18315).
  N-Acetylmuramate => N-Acetylmuramic acid 6-phosphate. N-Acetylmuramate + Protein N(pi)-phospho-L-histidine <=> N-Acetylmuramic acid 6-phosphate + Protein histidine (R08559, EC 2.7.1.192). Catalysed by sugar PTS system EIIA component: SERRSCBI_17305.
  alpha-D-Glucose 6-phosphate <=> beta-D-Fructose 6-phosphate (R02740, EC 5.3.1.9). Catalysed by glucose-6-phosphate isomerase: pgi (SERRSCBI_21470).
  alpha-D-Glucose 6-phosphate <=> D-Fructose 6-phosphate (R13199, EC 5.3.1.9). Catalysed by glucose-6-phosphate isomerase: pgi.
  D-Glucose 1-phosphate <=> ADP-glucose. ATP + D-Glucose 1-phosphate <=> Diphosphate + ADP-glucose (R00948, EC 2.7.7.27). Catalysed by glucose-1-phosphate adenylyltransferase: glgC (SERRSCBI_22280).
  D-Glucose 1-phosphate => dTDP-glucose. dTTP + D-Glucose 1-phosphate <=> Diphosphate + dTDP-glucose (R02328, EC 2.7.7.24). Catalysed by glucose-1-phosphate thymidylyltransferase: SERRSCBI_00730, SERRSCBI_02445.
  UDP-L-arabinose <=> UDP-L-arabinofuranose (R09009, EC 5.4.99.9). Catalysed by UDP-galactopyranose mutase: SERRSCBI_07520.
  D-Mannose => D-Mannose 6-phosphate. Protein N(pi)-phospho-L-histidine + D-Mannose <=> Protein histidine + D-Mannose 6-phosphate (R02630, EC 2.7.1.191). Catalysed by mannose PTS system EIIAB component: SERRSCBI_13330; mannose PTS system EIIC component: SERRSCBI_13335; mannose PTS system EIID component: SERRSCBI_13340.
  D-Fructose => D-Fructose 6-phosphate. ATP + D-Fructose <=> ADP + D-Fructose 6-phosphate (R00760, EC 2.7.1.4). Catalysed by fructokinase: SERRSCBI_04555, SERRSCBI_20255.
  D-Glucose => alpha-D-Glucose 6-phosphate. Protein N(pi)-phospho-L-histidine + D-Glucose <=> Protein histidine + alpha-D-Glucose 6-phosphate (R02738, EC 2.7.1.199). Catalysed by sugar PTS system EIIA component: SERRSCBI_17305; glucose PTS system EIICB or EIICBA component: SERRSCBI_09005; maltose/glucose PTS system EIICB component: SERRSCBI_10735.

## Modules complete in this genome
  UDP-Glc biosynthesis, Glc => UDP-Glc (M00549)
  UDP-Gal biosynthesis, Gal => UDP-Gal (M00554)
  UDP-GlcNAc biosynthesis, prokaryotes, Fru-6P => UDP-GlcNAc (M00909)
  UDP-MurNAc biosynthesis, Fru-6P => UDP-MurNAc (M00995)
  UDP-GlcA/GalA biosynthesis, UDP-Glc => UDP-GlcA => UDP-GalA (M00999)
  UDP-Galf biosynthesis, UDP-Glc => UDP-Galf (M01004)
  GDP-Man biosynthesis, Fru-6P => GDP-Man (M01000)
